Pool reactions in Homo sapiens
Subsystem of model_modified (SysBioChalmers/EnzymeConstrained_humanModels), a genome-scale metabolic model of Homo sapiens. It holds 22 reactions and 14 genes.

1. HMR_0010, EC 3.1.1.23
   1-acylglycerol-VLDL pool + H2O -> fatty acid-LD-TG1 pool + glycerol  (cytosol)
   Genes: ABHD12 or ABHD6

2. HMR_0031
   0.19 1,2-diacylglycerol-LD-TAG pool + 0.0014 1-acyl-PE pool + 0.0024 1-radyl-2-acyl-sn-glycero-3-phosphocholine + 0.0006 2-lysolecithin pool + 0.005 cholesterol + 0.34 cholesterol-ester pool + 0.005 fatty acid-LD-TG1 pool + 0.0008 O-1-alk-1-enyl-2-acyl-sn-glycero-3-phosphoethanolamine + 0.0092 PC-LD pool + 0.0034 PE-LD pool + 0.0016 PI pool + 0.0002 PS-LD pool + 0.0004 SM pool + 0.44 TAG-LD pool -> lipid droplet  (cytosol)
   Genes: PLIN3 or FITM1 or PLIN2 or BSCL2 or FITM2

3. HMR_0032
   lipid droplet -> 0.19 1,2-diacylglycerol-LD-TAG pool + 0.0014 1-acyl-PE pool + 0.0024 1-radyl-2-acyl-sn-glycero-3-phosphocholine + 0.0006 2-lysolecithin pool + 0.005 cholesterol + 0.34 cholesterol-ester pool + 0.005 fatty acid-LD-TG1 pool + 0.0008 O-1-alk-1-enyl-2-acyl-sn-glycero-3-phosphoethanolamine + 0.0092 PC-LD pool + 0.0034 PE-LD pool + 0.0016 PI pool + 0.0002 PS-LD pool + 0.0004 SM pool + 0.44 TAG-LD pool  (cytosol)
   Genes: PRKACA or PRKACB or FABP4 or PPP1CA or PPP1CC or PPP1CB

4. HMR_0685
   fatty acid-LD-TG1 pool -> 0.0001 (10Z)-heptadecenoic acid + 0.0001 (11Z,14Z)-eicosadienoic acid + 0.0001 (11Z,14Z,17Z)-eicosatrienoic acid + 0.0001 (13Z)-eicosenoic acid + 0.0001 (13Z)-octadecenoic acid + 0.0001 (13Z,16Z)-docosadienoic acid + 0.0001 (4Z,7Z,10Z,13Z,16Z)-DPA + 0.0001 (6Z,9Z)-octadecadienoic acid + 0.0001 (6Z,9Z,12Z,15Z,18Z)-TPA + 0.0001 (6Z,9Z,12Z,15Z,18Z,21Z)-THA + 0.0001 (7Z)-octadecenoic acid + 0.0001 (7Z)-tetradecenoic acid + 0.0001 (9E)-tetradecenoic acid + 0.0001 (9Z,12Z,15Z,18Z)-TTA + 0.0001 (9Z,12Z,15Z,18Z,21Z)-TPA + 0.0001 10,13,16,19-docosatetraenoic acid + 0.0001 10,13,16-docosatriynoic acid + 0.0001 12,15,18,21-tetracosatetraenoic acid + 0.0001 13,16,19-docosatrienoic acid + 0.0001 7-palmitoleic acid + 0.0001 8,11-eicosadienoic acid + 0.0001 9-eicosenoic acid + 0.0001 9-heptadecylenic acid + 0.0001 adrenic acid + 0.0024 arachidonate + 0.0001 behenic acid + 0.0001 cerotic acid + 0.0001 cis-cetoleic acid + 0.0001 cis-erucic acid + 0.0001 cis-gondoic acid + 0.0208 cis-vaccenic acid + 0.0005 DHA + 0.0013 dihomo-gamma-linolenate + 0.0017 DPA + 0.0001 eicosanoate + 0.0001 elaidate + 0.0013 EPA + 0.0048 gamma-linolenate + 0.0001 henicosanoic acid + 0.0001 lauric acid + 0.0001 lignocerate + 0.0741 linoleate + 0.0037 linolenate + 0.0001 margaric acid + 0.0001 mead acid + 0.0096 myristic acid + 0.0001 nervonic acid + 0.0001 nonadecylic acid + 0.122 oleate + 0.0001 omega-3-arachidonic acid + 0.64 palmitate + 0.0286 palmitolate + 0.0001 pentadecylic acid + 0.0001 physeteric acid + 0.082 stearate + 0.0028 stearidonic acid + 0.0001 tricosanoic acid + 0.0001 tridecylic acid + 0.0001 ximenic acid  (cytosol)

5. HMR_0014, EC 3.1.1.34
   LDL -> 680 cholesterol + 1515 cholesterol-ester pool + LDL remnant  (extracellular)
   Genes: LPL

6. HMR_0545
   0.0001 (10Z)-heptadecenoyl-CoA + 0.0001 (11Z)-docosenoyl-CoA + 0.0001 (11Z)-eicosenoyl-CoA + 0.0001 (11Z,14Z)-eicosadienoyl-CoA + 0.0001 (11Z,14Z,17Z)-eicosatrienoyl-CoA + 0.0001 (13Z)-docosenoyl-CoA + 0.0001 (13Z)-eicosenoyl-CoA + 0.0001 (13Z)-octadecenoyl-CoA + 0.0001 (13Z,16Z)-docosadienoyl-CoA + 0.0001 (15Z)-tetracosenoyl-CoA + 0.0008 (4Z,7Z,10Z,13Z,16Z)-docosapentaenoyl-CoA + 0.0268 (4Z,7Z,10Z,13Z,16Z,19Z)-docosahexaenoyl-CoA + 0.0001 (5Z,8Z,11Z)-eicosatrienoyl-CoA + 0.0068 (5Z,8Z,11Z,14Z,17Z)-eicosapentaenoyl-CoA + 0.0001 (6Z,9Z)-octadecadienoyl-CoA + 0.0024 (6Z,9Z,12Z,15Z)-octadecatetraenoyl-CoA + 0.0001 (6Z,9Z,12Z,15Z,18Z)-tetracosapentaenoyl-CoA + 0.0001 (6Z,9Z,12Z,15Z,18Z,21Z)-tetracosahexaenoyl-CoA + 0.0001 (7Z)-octadecenoyl-CoA + 0.0001 (7Z)-tetradecenoyl-CoA + 0.0008 (7Z,10Z,13Z,16Z)-docosatetraenoyl-CoA + 0.0053 (7Z,10Z,13Z,16Z,19Z)-docosapentaenoyl-CoA + 0.0001 (8Z,11Z)-eicosadienoyl-CoA + 0.0001 (8Z,11Z,14Z,17Z)-eicosatetraenoyl-CoA + 0.0001 (9E)-octadecenoyl-CoA + 0.0001 (9E)-tetradecenoyl-CoA + 0.0001 (9Z,12Z,15Z,18Z)-tetracosatetraenoyl-CoA + 0.0001 (9Z,12Z,15Z,18Z,21Z)-tetracosapentaenoyl-CoA + 0.0001 10,13,16,19-docosatetraenoyl-CoA + 0.0001 10,13,16-docosatrienoyl-CoA + 0.0001 12,15,18,21-tetracosatetraenoyl-CoA + 0.0001 13,16,19-docosatrienoyl-CoA + 0.0001 5-tetradecenoyl-CoA + 0.0288 7-hexadecenoyl-CoA + 0.0001 9-eicosenoyl-CoA + 0.0001 9-heptadecenoyl-CoA + 0.0544 arachidonyl-CoA + 0.0241 cis-vaccenoyl-CoA + 0.0091 dihomo-gamma-linolenoyl-CoA + 0.0001 docosanoyl-CoA + 0.0001 eicosanoyl-CoA + 0.0048 gamma-linolenoyl-CoA + 0.0001 heneicosanoyl-CoA + 0.0001 heptadecanoyl-CoA + 0.0001 hexacosanoyl-CoA + 0.0001 hexacosenoyl-CoA + 0.0001 lauroyl-CoA + 0.0031 linolenoyl-CoA + 0.16 linoleoyl-CoA + 0.0174 myristoyl-CoA + 0.0001 nonadecanoyl-CoA + 0.2632 oleoyl-CoA + 0.0001 palmitoleoyl-CoA + 0.27 palmitoyl-CoA + 0.0001 pentadecanoyl-CoA + 0.118 stearoyl-CoA + 0.0001 tetracosanoyl-CoA + 0.0001 tricosanoyl-CoA + 0.0001 tridecanoyl-CoA -> acyl-CoA-CL pool  (cytosol)

7. HMR_0546
   0.0001 (10Z)-heptadecenoyl-CoA + 0.0001 (11Z)-docosenoyl-CoA + 0.0001 (11Z)-eicosenoyl-CoA + 0.0001 (11Z,14Z)-eicosadienoyl-CoA + 0.0001 (11Z,14Z,17Z)-eicosatrienoyl-CoA + 0.0001 (13Z)-docosenoyl-CoA + 0.0001 (13Z)-eicosenoyl-CoA + 0.0001 (13Z)-octadecenoyl-CoA + 0.0001 (13Z,16Z)-docosadienoyl-CoA + 0.0001 (15Z)-tetracosenoyl-CoA + 0.0016 (4Z,7Z,10Z,13Z,16Z)-docosapentaenoyl-CoA + 0.0081 (4Z,7Z,10Z,13Z,16Z,19Z)-docosahexaenoyl-CoA + 0.0001 (5Z,8Z,11Z)-eicosatrienoyl-CoA + 0.0003 (5Z,8Z,11Z,14Z,17Z)-eicosapentaenoyl-CoA + 0.0001 (6Z,9Z)-octadecadienoyl-CoA + 0.0025 (6Z,9Z,12Z,15Z)-octadecatetraenoyl-CoA + 0.0001 (6Z,9Z,12Z,15Z,18Z)-tetracosapentaenoyl-CoA + 0.0001 (6Z,9Z,12Z,15Z,18Z,21Z)-tetracosahexaenoyl-CoA + 0.0001 (7Z)-octadecenoyl-CoA + 0.0001 (7Z)-tetradecenoyl-CoA + 0.0032 (7Z,10Z,13Z,16Z)-docosatetraenoyl-CoA + 0.0018 (7Z,10Z,13Z,16Z,19Z)-docosapentaenoyl-CoA + 0.0001 (8Z,11Z)-eicosadienoyl-CoA + 0.0001 (8Z,11Z,14Z,17Z)-eicosatetraenoyl-CoA + 0.0001 (9E)-octadecenoyl-CoA + 0.0001 (9E)-tetradecenoyl-CoA + 0.0001 (9Z,12Z,15Z,18Z)-tetracosatetraenoyl-CoA + 0.0001 (9Z,12Z,15Z,18Z,21Z)-tetracosapentaenoyl-CoA + 0.0001 10,13,16,19-docosatetraenoyl-CoA + 0.0001 10,13,16-docosatrienoyl-CoA + 0.0001 12,15,18,21-tetracosatetraenoyl-CoA + 0.0001 13,16,19-docosatrienoyl-CoA + 0.0001 5-tetradecenoyl-CoA + 0.0229 7-hexadecenoyl-CoA + 0.0001 9-eicosenoyl-CoA + 0.0001 9-heptadecenoyl-CoA + 0.0521 arachidonyl-CoA + 0.0217 cis-vaccenoyl-CoA + 0.0023 dihomo-gamma-linolenoyl-CoA + 0.0001 docosanoyl-CoA + 0.0001 eicosanoyl-CoA + 0.003 gamma-linolenoyl-CoA + 0.0001 heneicosanoyl-CoA + 0.0001 heptadecanoyl-CoA + 0.0001 hexacosanoyl-CoA + 0.0001 hexacosenoyl-CoA + 0.0001 lauroyl-CoA + 0.0119 linolenoyl-CoA + 0.281 linoleoyl-CoA + 0.0024 myristoyl-CoA + 0.0001 nonadecanoyl-CoA + 0.4226 oleoyl-CoA + 0.0001 palmitoleoyl-CoA + 0.12 palmitoyl-CoA + 0.0001 pentadecanoyl-CoA + 0.0384 stearoyl-CoA + 0.0001 tetracosanoyl-CoA + 0.0001 tricosanoyl-CoA + 0.0001 tridecanoyl-CoA -> acyl-CoA-LD-TG2 pool  (cytosol)

8. HMR_0547
   0.0001 (10Z)-heptadecenoyl-CoA + 0.0001 (11Z)-docosenoyl-CoA + 0.0001 (11Z)-eicosenoyl-CoA + 0.0001 (11Z,14Z)-eicosadienoyl-CoA + 0.0001 (11Z,14Z,17Z)-eicosatrienoyl-CoA + 0.0001 (13Z)-docosenoyl-CoA + 0.0001 (13Z)-eicosenoyl-CoA + 0.0001 (13Z)-octadecenoyl-CoA + 0.0001 (13Z,16Z)-docosadienoyl-CoA + 0.0001 (15Z)-tetracosenoyl-CoA + 0.0011 (4Z,7Z,10Z,13Z,16Z)-docosapentaenoyl-CoA + 0.0221 (4Z,7Z,10Z,13Z,16Z,19Z)-docosahexaenoyl-CoA + 0.0001 (5Z,8Z,11Z)-eicosatrienoyl-CoA + 0.0035 (5Z,8Z,11Z,14Z,17Z)-eicosapentaenoyl-CoA + 0.0001 (6Z,9Z)-octadecadienoyl-CoA + 0.0026 (6Z,9Z,12Z,15Z)-octadecatetraenoyl-CoA + 0.0001 (6Z,9Z,12Z,15Z,18Z)-tetracosapentaenoyl-CoA + 0.0001 (6Z,9Z,12Z,15Z,18Z,21Z)-tetracosahexaenoyl-CoA + 0.0001 (7Z)-octadecenoyl-CoA + 0.0001 (7Z)-tetradecenoyl-CoA + 0.0022 (7Z,10Z,13Z,16Z)-docosatetraenoyl-CoA + 0.0038 (7Z,10Z,13Z,16Z,19Z)-docosapentaenoyl-CoA + 0.0001 (8Z,11Z)-eicosadienoyl-CoA + 0.0001 (8Z,11Z,14Z,17Z)-eicosatetraenoyl-CoA + 0.0001 (9E)-octadecenoyl-CoA + 0.0001 (9E)-tetradecenoyl-CoA + 0.0001 (9Z,12Z,15Z,18Z)-tetracosatetraenoyl-CoA + 0.0001 (9Z,12Z,15Z,18Z,21Z)-tetracosapentaenoyl-CoA + 0.0001 10,13,16,19-docosatetraenoyl-CoA + 0.0001 10,13,16-docosatrienoyl-CoA + 0.0001 12,15,18,21-tetracosatetraenoyl-CoA + 0.0001 13,16,19-docosatrienoyl-CoA + 0.0001 5-tetradecenoyl-CoA + 0.014 7-hexadecenoyl-CoA + 0.0001 9-eicosenoyl-CoA + 0.0001 9-heptadecenoyl-CoA + 0.0264 arachidonyl-CoA + 0.0194 cis-vaccenoyl-CoA + 0.0141 dihomo-gamma-linolenoyl-CoA + 0.0001 docosanoyl-CoA + 0.0001 eicosanoyl-CoA + 0.0081 gamma-linolenoyl-CoA + 0.0001 heneicosanoyl-CoA + 0.0001 heptadecanoyl-CoA + 0.0001 hexacosanoyl-CoA + 0.0001 hexacosenoyl-CoA + 0.0001 lauroyl-CoA + 0.0023 linolenoyl-CoA + 0.278 linoleoyl-CoA + 0.003 myristoyl-CoA + 0.0001 nonadecanoyl-CoA + 0.4519 oleoyl-CoA + 0.0001 palmitoleoyl-CoA + 0.0849 palmitoyl-CoA + 0.0001 pentadecanoyl-CoA + 0.0584 stearoyl-CoA + 0.0001 tetracosanoyl-CoA + 0.0001 tricosanoyl-CoA + 0.0001 tridecanoyl-CoA -> acyl-CoA-LD-TG3 pool  (cytosol)

9. HMR_0548
   0.0005 (10Z)-heptadecenoyl-CoA + 0.0005 (11Z)-docosenoyl-CoA + 0.0005 (11Z)-eicosenoyl-CoA + 0.0005 (11Z,14Z)-eicosadienoyl-CoA + 0.0005 (11Z,14Z,17Z)-eicosatrienoyl-CoA + 0.0005 (13Z)-docosenoyl-CoA + 0.0005 (13Z)-eicosenoyl-CoA + 0.0005 (13Z)-octadecenoyl-CoA + 0.0005 (13Z,16Z)-docosadienoyl-CoA + 0.0005 (15Z)-tetracosenoyl-CoA + 0.0039 (4Z,7Z,10Z,13Z,16Z)-docosapentaenoyl-CoA + 0.0252 (4Z,7Z,10Z,13Z,16Z,19Z)-docosahexaenoyl-CoA + 0.0005 (5Z,8Z,11Z)-eicosatrienoyl-CoA + 0.0109 (5Z,8Z,11Z,14Z,17Z)-eicosapentaenoyl-CoA + 0.0005 (6Z,9Z)-octadecadienoyl-CoA + 0.0026 (6Z,9Z,12Z,15Z)-octadecatetraenoyl-CoA + 0.0005 (6Z,9Z,12Z,15Z,18Z)-tetracosapentaenoyl-CoA + 0.0005 (6Z,9Z,12Z,15Z,18Z,21Z)-tetracosahexaenoyl-CoA + 0.0005 (7Z)-octadecenoyl-CoA + 0.0005 (7Z)-tetradecenoyl-CoA + 0.0011 (7Z,10Z,13Z,16Z)-docosatetraenoyl-CoA + 0.0056 (7Z,10Z,13Z,16Z,19Z)-docosapentaenoyl-CoA + 0.0005 (8Z,11Z)-eicosadienoyl-CoA + 0.0178 (8Z,11Z,14Z,17Z)-eicosatetraenoyl-CoA + 0.0005 (9E)-octadecenoyl-CoA + 0.0005 (9E)-tetradecenoyl-CoA + 0.0005 (9Z,12Z,15Z,18Z)-tetracosatetraenoyl-CoA + 0.0005 (9Z,12Z,15Z,18Z,21Z)-tetracosapentaenoyl-CoA + 0.0005 10,13,16,19-docosatetraenoyl-CoA + 0.0005 10,13,16-docosatrienoyl-CoA + 0.0005 12,15,18,21-tetracosatetraenoyl-CoA + 0.0005 13,16,19-docosatrienoyl-CoA + 0.0005 5-tetradecenoyl-CoA + 0.0105 7-hexadecenoyl-CoA + 0.0005 9-eicosenoyl-CoA + 0.0005 9-heptadecenoyl-CoA + 0.0709 arachidonyl-CoA + 0.0271 cis-vaccenoyl-CoA + 0.0228 dihomo-gamma-linolenoyl-CoA + 0.0005 docosanoyl-CoA + 0.0005 eicosanoyl-CoA + 0.0036 gamma-linolenoyl-CoA + 0.0005 heneicosanoyl-CoA + 0.0005 heptadecanoyl-CoA + 0.0005 hexacosanoyl-CoA + 0.0005 hexacosenoyl-CoA + 0.0005 lauroyl-CoA + 0.0047 linolenoyl-CoA + 0.2479 linoleoyl-CoA + 0.0054 myristoyl-CoA + 0.0005 nonadecanoyl-CoA + 0.1143 oleoyl-CoA + 0.0005 palmitoleoyl-CoA + 0.2781 palmitoyl-CoA + 0.0005 pentadecanoyl-CoA + 0.1271 stearoyl-CoA + 0.0005 tetracosanoyl-CoA + 0.0005 tricosanoyl-CoA + 0.0005 tridecanoyl-CoA -> acyl-CoA-LD-PC pool  (cytosol)

10. HMR_0549
   0.0005 (10Z)-heptadecenoyl-CoA + 0.0005 (11Z)-docosenoyl-CoA + 0.0005 (11Z)-eicosenoyl-CoA + 0.0005 (11Z,14Z)-eicosadienoyl-CoA + 0.0005 (11Z,14Z,17Z)-eicosatrienoyl-CoA + 0.0005 (13Z)-docosenoyl-CoA + 0.0005 (13Z)-eicosenoyl-CoA + 0.0005 (13Z)-octadecenoyl-CoA + 0.0005 (13Z,16Z)-docosadienoyl-CoA + 0.0005 (15Z)-tetracosenoyl-CoA + 0.0052 (4Z,7Z,10Z,13Z,16Z)-docosapentaenoyl-CoA + 0.0459 (4Z,7Z,10Z,13Z,16Z,19Z)-docosahexaenoyl-CoA + 0.0005 (5Z,8Z,11Z)-eicosatrienoyl-CoA + 0.0221 (5Z,8Z,11Z,14Z,17Z)-eicosapentaenoyl-CoA + 0.0005 (6Z,9Z)-octadecadienoyl-CoA + 0.0025 (6Z,9Z,12Z,15Z)-octadecatetraenoyl-CoA + 0.0005 (6Z,9Z,12Z,15Z,18Z)-tetracosapentaenoyl-CoA + 0.0005 (6Z,9Z,12Z,15Z,18Z,21Z)-tetracosahexaenoyl-CoA + 0.0005 (7Z)-octadecenoyl-CoA + 0.0005 (7Z)-tetradecenoyl-CoA + 0.0007 (7Z,10Z,13Z,16Z)-docosatetraenoyl-CoA + 0.0067 (7Z,10Z,13Z,16Z,19Z)-docosapentaenoyl-CoA + 0.0005 (8Z,11Z)-eicosadienoyl-CoA + 0.0163 (8Z,11Z,14Z,17Z)-eicosatetraenoyl-CoA + 0.0005 (9E)-octadecenoyl-CoA + 0.0005 (9E)-tetradecenoyl-CoA + 0.0005 (9Z,12Z,15Z,18Z)-tetracosatetraenoyl-CoA + 0.0005 (9Z,12Z,15Z,18Z,21Z)-tetracosapentaenoyl-CoA + 0.0005 10,13,16,19-docosatetraenoyl-CoA + 0.0005 10,13,16-docosatrienoyl-CoA + 0.0005 12,15,18,21-tetracosatetraenoyl-CoA + 0.0005 13,16,19-docosatrienoyl-CoA + 0.0005 5-tetradecenoyl-CoA + 0.0327 7-hexadecenoyl-CoA + 0.0005 9-eicosenoyl-CoA + 0.0005 9-heptadecenoyl-CoA + 0.2125 arachidonyl-CoA + 0.0285 cis-vaccenoyl-CoA + 0.0411 dihomo-gamma-linolenoyl-CoA + 0.0005 docosanoyl-CoA + 0.0005 eicosanoyl-CoA + 0.0011 gamma-linolenoyl-CoA + 0.0005 heneicosanoyl-CoA + 0.0005 heptadecanoyl-CoA + 0.0005 hexacosanoyl-CoA + 0.0005 hexacosenoyl-CoA + 0.0005 lauroyl-CoA + 0.0166 linolenoyl-CoA + 0.1312 linoleoyl-CoA + 0.0319 myristoyl-CoA + 0.0005 nonadecanoyl-CoA + 0.0619 oleoyl-CoA + 0.0005 palmitoleoyl-CoA + 0.1243 palmitoyl-CoA + 0.0005 pentadecanoyl-CoA + 0.1983 stearoyl-CoA + 0.0005 tetracosanoyl-CoA + 0.0005 tricosanoyl-CoA + 0.0005 tridecanoyl-CoA -> acyl-CoA-LD-PE pool  (cytosol)

11. HMR_0550
   0.0005 (10Z)-heptadecenoyl-CoA + 0.0005 (11Z)-docosenoyl-CoA + 0.0005 (11Z)-eicosenoyl-CoA + 0.0005 (11Z,14Z)-eicosadienoyl-CoA + 0.0005 (11Z,14Z,17Z)-eicosatrienoyl-CoA + 0.0005 (13Z)-docosenoyl-CoA + 0.0005 (13Z)-eicosenoyl-CoA + 0.0005 (13Z)-octadecenoyl-CoA + 0.0005 (13Z,16Z)-docosadienoyl-CoA + 0.0005 (15Z)-tetracosenoyl-CoA + 0.0055 (4Z,7Z,10Z,13Z,16Z)-docosapentaenoyl-CoA + 0.0931 (4Z,7Z,10Z,13Z,16Z,19Z)-docosahexaenoyl-CoA + 0.0005 (5Z,8Z,11Z)-eicosatrienoyl-CoA + 0.0286 (5Z,8Z,11Z,14Z,17Z)-eicosapentaenoyl-CoA + 0.0005 (6Z,9Z)-octadecadienoyl-CoA + 0.0025 (6Z,9Z,12Z,15Z)-octadecatetraenoyl-CoA + 0.0005 (6Z,9Z,12Z,15Z,18Z)-tetracosapentaenoyl-CoA + 0.0005 (6Z,9Z,12Z,15Z,18Z,21Z)-tetracosahexaenoyl-CoA + 0.0005 (7Z)-octadecenoyl-CoA + 0.0005 (7Z)-tetradecenoyl-CoA + 0.0043 (7Z,10Z,13Z,16Z)-docosatetraenoyl-CoA + 0.0329 (7Z,10Z,13Z,16Z,19Z)-docosapentaenoyl-CoA + 0.0005 (8Z,11Z)-eicosadienoyl-CoA + 0.0174 (8Z,11Z,14Z,17Z)-eicosatetraenoyl-CoA + 0.0005 (9E)-octadecenoyl-CoA + 0.0005 (9E)-tetradecenoyl-CoA + 0.0005 (9Z,12Z,15Z,18Z)-tetracosatetraenoyl-CoA + 0.0005 (9Z,12Z,15Z,18Z,21Z)-tetracosapentaenoyl-CoA + 0.0005 10,13,16,19-docosatetraenoyl-CoA + 0.0005 10,13,16-docosatrienoyl-CoA + 0.0005 12,15,18,21-tetracosatetraenoyl-CoA + 0.0005 13,16,19-docosatrienoyl-CoA + 0.0005 5-tetradecenoyl-CoA + 0.0058 7-hexadecenoyl-CoA + 0.0005 9-eicosenoyl-CoA + 0.0005 9-heptadecenoyl-CoA + 0.2005 arachidonyl-CoA + 0.0131 cis-vaccenoyl-CoA + 0.0089 dihomo-gamma-linolenoyl-CoA + 0.0005 docosanoyl-CoA + 0.0005 eicosanoyl-CoA + 0.0011 gamma-linolenoyl-CoA + 0.0005 heneicosanoyl-CoA + 0.0005 heptadecanoyl-CoA + 0.0005 hexacosanoyl-CoA + 0.0005 hexacosenoyl-CoA + 0.0005 lauroyl-CoA + 0.0035 linolenoyl-CoA + 0.0177 linoleoyl-CoA + 0.0055 myristoyl-CoA + 0.0005 nonadecanoyl-CoA + 0.0323 oleoyl-CoA + 0.0005 palmitoleoyl-CoA + 0.0337 palmitoyl-CoA + 0.0005 pentadecanoyl-CoA + 0.4731 stearoyl-CoA + 0.0005 tetracosanoyl-CoA + 0.0005 tricosanoyl-CoA + 0.0005 tridecanoyl-CoA -> acyl-CoA-LD-PS pool  (cytosol)

12. HMR_0551
   0.0005 (10Z)-heptadecenoyl-CoA + 0.0005 (11Z)-docosenoyl-CoA + 0.0005 (11Z)-eicosenoyl-CoA + 0.0005 (11Z,14Z)-eicosadienoyl-CoA + 0.0005 (11Z,14Z,17Z)-eicosatrienoyl-CoA + 0.0005 (13Z)-docosenoyl-CoA + 0.0005 (13Z)-eicosenoyl-CoA + 0.0005 (13Z)-octadecenoyl-CoA + 0.0005 (13Z,16Z)-docosadienoyl-CoA + 0.0005 (15Z)-tetracosenoyl-CoA + 0.0124 (4Z,7Z,10Z,13Z,16Z)-docosapentaenoyl-CoA + 0.0269 (4Z,7Z,10Z,13Z,16Z,19Z)-docosahexaenoyl-CoA + 0.0005 (5Z,8Z,11Z)-eicosatrienoyl-CoA + 0.0043 (5Z,8Z,11Z,14Z,17Z)-eicosapentaenoyl-CoA + 0.0005 (6Z,9Z)-octadecadienoyl-CoA + 0.0027 (6Z,9Z,12Z,15Z)-octadecatetraenoyl-CoA + 0.0005 (6Z,9Z,12Z,15Z,18Z)-tetracosapentaenoyl-CoA + 0.0005 (6Z,9Z,12Z,15Z,18Z,21Z)-tetracosahexaenoyl-CoA + 0.0005 (7Z)-octadecenoyl-CoA + 0.0005 (7Z)-tetradecenoyl-CoA + 0.0031 (7Z,10Z,13Z,16Z)-docosatetraenoyl-CoA + 0.0101 (7Z,10Z,13Z,16Z,19Z)-docosapentaenoyl-CoA + 0.0005 (8Z,11Z)-eicosadienoyl-CoA + 0.0179 (8Z,11Z,14Z,17Z)-eicosatetraenoyl-CoA + 0.0005 (9E)-octadecenoyl-CoA + 0.0005 (9E)-tetradecenoyl-CoA + 0.0005 (9Z,12Z,15Z,18Z)-tetracosatetraenoyl-CoA + 0.0005 (9Z,12Z,15Z,18Z,21Z)-tetracosapentaenoyl-CoA + 0.0005 10,13,16,19-docosatetraenoyl-CoA + 0.0005 10,13,16-docosatrienoyl-CoA + 0.0005 12,15,18,21-tetracosatetraenoyl-CoA + 0.0005 13,16,19-docosatrienoyl-CoA + 0.0005 5-tetradecenoyl-CoA + 0.0053 7-hexadecenoyl-CoA + 0.0005 9-eicosenoyl-CoA + 0.0005 9-heptadecenoyl-CoA + 0.2118 arachidonyl-CoA + 0.0266 cis-vaccenoyl-CoA + 0.0228 dihomo-gamma-linolenoyl-CoA + 0.0005 docosanoyl-CoA + 0.0005 eicosanoyl-CoA + 0.0012 gamma-linolenoyl-CoA + 0.0005 heneicosanoyl-CoA + 0.0005 heptadecanoyl-CoA + 0.0005 hexacosanoyl-CoA + 0.0005 hexacosenoyl-CoA + 0.0005 lauroyl-CoA + 0.0019 linolenoyl-CoA + 0.0678 linoleoyl-CoA + 0.0056 myristoyl-CoA + 0.0005 nonadecanoyl-CoA + 0.136 oleoyl-CoA + 0.0005 palmitoleoyl-CoA + 0.0678 palmitoyl-CoA + 0.0005 pentadecanoyl-CoA + 0.3553 stearoyl-CoA + 0.0005 tetracosanoyl-CoA + 0.0005 tricosanoyl-CoA + 0.0005 tridecanoyl-CoA -> acyl-CoA-LD-PI pool  (cytosol)

13. HMR_0553
   0.0001 (10Z)-heptadecenoyl-CoA + 0.0001 (11Z)-docosenoyl-CoA + 0.0001 (11Z)-eicosenoyl-CoA + 0.0001 (11Z,14Z)-eicosadienoyl-CoA + 0.0001 (11Z,14Z,17Z)-eicosatrienoyl-CoA + 0.0001 (13Z)-docosenoyl-CoA + 0.0001 (13Z)-eicosenoyl-CoA + 0.0001 (13Z)-octadecenoyl-CoA + 0.0001 (13Z,16Z)-docosadienoyl-CoA + 0.0001 (15Z)-tetracosenoyl-CoA + 0.0016 (4Z,7Z,10Z,13Z,16Z)-docosapentaenoyl-CoA + 0.0081 (4Z,7Z,10Z,13Z,16Z,19Z)-docosahexaenoyl-CoA + 0.0001 (5Z,8Z,11Z)-eicosatrienoyl-CoA + 0.0003 (5Z,8Z,11Z,14Z,17Z)-eicosapentaenoyl-CoA + 0.0001 (6Z,9Z)-octadecadienoyl-CoA + 0.0025 (6Z,9Z,12Z,15Z)-octadecatetraenoyl-CoA + 0.0001 (6Z,9Z,12Z,15Z,18Z)-tetracosapentaenoyl-CoA + 0.0001 (6Z,9Z,12Z,15Z,18Z,21Z)-tetracosahexaenoyl-CoA + 0.0001 (7Z)-octadecenoyl-CoA + 0.0001 (7Z)-tetradecenoyl-CoA + 0.0032 (7Z,10Z,13Z,16Z)-docosatetraenoyl-CoA + 0.0018 (7Z,10Z,13Z,16Z,19Z)-docosapentaenoyl-CoA + 0.0001 (8Z,11Z)-eicosadienoyl-CoA + 0.0001 (8Z,11Z,14Z,17Z)-eicosatetraenoyl-CoA + 0.0001 (9E)-octadecenoyl-CoA + 0.0001 (9E)-tetradecenoyl-CoA + 0.0001 (9Z,12Z,15Z,18Z)-tetracosatetraenoyl-CoA + 0.0001 (9Z,12Z,15Z,18Z,21Z)-tetracosapentaenoyl-CoA + 0.0001 10,13,16,19-docosatetraenoyl-CoA + 0.0001 10,13,16-docosatrienoyl-CoA + 0.0001 12,15,18,21-tetracosatetraenoyl-CoA + 0.0001 13,16,19-docosatrienoyl-CoA + 0.0001 5-tetradecenoyl-CoA + 0.0229 7-hexadecenoyl-CoA + 0.0001 9-eicosenoyl-CoA + 0.0001 9-heptadecenoyl-CoA + 0.0521 arachidonyl-CoA + 0.0217 cis-vaccenoyl-CoA + 0.0023 dihomo-gamma-linolenoyl-CoA + 0.0001 docosanoyl-CoA + 0.0001 eicosanoyl-CoA + 0.003 gamma-linolenoyl-CoA + 0.0001 heneicosanoyl-CoA + 0.0001 heptadecanoyl-CoA + 0.0001 hexacosanoyl-CoA + 0.0001 hexacosenoyl-CoA + 0.0001 lauroyl-CoA + 0.0119 linolenoyl-CoA + 0.281 linoleoyl-CoA + 0.0024 myristoyl-CoA + 0.0001 nonadecanoyl-CoA + 0.4226 oleoyl-CoA + 0.0001 palmitoleoyl-CoA + 0.12 palmitoyl-CoA + 0.0001 pentadecanoyl-CoA + 0.0384 stearoyl-CoA + 0.0001 tetracosanoyl-CoA + 0.0001 tricosanoyl-CoA + 0.0001 tridecanoyl-CoA -> acyl-CoA-bile-PC pool  (cytosol)

14. HMR_0556
   0.0005 1-acylglycerol-3P-10,13,16,19-doco + 0.0005 1-acylglycerol-3P-10,13,16-docosa + 0.0005 1-acylglycerol-3P-10-heptade + 0.0005 1-acylglycerol-3P-11,14,17-eico + 0.0005 1-acylglycerol-3P-11,14-eicosa + 0.0005 1-acylglycerol-3P-11-docose + 0.0005 1-acylglycerol-3P-11-eico + 0.0005 1-acylglycerol-3P-12,15,18,21-tetra + 0.0005 1-acylglycerol-3P-13,16,19-doco + 0.0005 1-acylglycerol-3P-13,16-docosa + 0.0005 1-acylglycerol-3P-13-docose + 0.0005 1-acylglycerol-3P-13-eicose + 0.0005 1-acylglycerol-3P-13-octade + 0.0005 1-acylglycerol-3P-15-tetra + 0.0252 1-acylglycerol-3P-4,7,10,13,16,19-doco + 0.0039 1-acylglycerol-3P-4,7,10,13,16-docosa + 0.0109 1-acylglycerol-3P-5,8,11,14,17-eico + 0.0005 1-acylglycerol-3P-5,8,11-eico + 0.0005 1-acylglycerol-3P-5-tetrade + 0.0005 1-acylglycerol-3P-6,9,12,15,18,21-tetra + 0.0005 1-acylglycerol-3P-6,9,12,15,18-tetraco + 0.0026 1-acylglycerol-3P-6,9,12,15-octa + 0.0005 1-acylglycerol-3P-6,9-octa + 0.0056 1-acylglycerol-3P-7,10,13,16,19-docosa + 0.0011 1-acylglycerol-3P-7,10,13,16-docosa + 0.0105 1-acylglycerol-3P-7-hexade + 0.0005 1-acylglycerol-3P-7-octade + 0.0005 1-acylglycerol-3P-7-tetrade + 0.0178 1-acylglycerol-3P-8,11,14,17-eico + 0.0005 1-acylglycerol-3P-8,11-eico + 0.0005 1-acylglycerol-3P-9,12,15,18,21-tetra + 0.0005 1-acylglycerol-3P-9,12,15,18-tetraco + 0.0005 1-acylglycerol-3P-9-eicose + 0.0005 1-acylglycerol-3P-9-heptade + 0.0005 1-acylglycerol-3P-9-octade + 0.0005 1-acylglycerol-3P-9-tetrade + 0.0709 1-acylglycerol-3P-arach + 0.0271 1-acylglycerol-3P-cis-vac + 0.0228 1-acylglycerol-3P-dihomo-gamma + 0.0005 1-acylglycerol-3P-docosa + 0.0005 1-acylglycerol-3P-eico + 0.0036 1-acylglycerol-3P-gamma-lin + 0.0005 1-acylglycerol-3P-heneico + 0.0005 1-acylglycerol-3P-heptade + 0.0005 1-acylglycerol-3P-hexacosa + 0.0005 1-acylglycerol-3P-hexecose + 0.0005 1-acylglycerol-3P-laur + 0.2479 1-acylglycerol-3P-lin + 0.0047 1-acylglycerol-3P-linolen + 0.0054 1-acylglycerol-3P-myrist + 0.0005 1-acylglycerol-3P-nanode + 0.1143 1-acylglycerol-3P-ol + 0.2781 1-acylglycerol-3P-palm + 0.0005 1-acylglycerol-3P-palmn + 0.0005 1-acylglycerol-3P-pentade + 0.1271 1-acylglycerol-3P-stea + 0.0005 1-acylglycerol-3P-tetraco + 0.0005 1-acylglycerol-3P-trico + 0.0005 1-acylglycerol-3P-tridec -> 1-acylglycerol-3P-LD-PC pool  (cytosol)

15. HMR_0559
   0.0005 1-acylglycerol-3P-10,13,16,19-doco + 0.0005 1-acylglycerol-3P-10,13,16-docosa + 0.0005 1-acylglycerol-3P-10-heptade + 0.0005 1-acylglycerol-3P-11,14,17-eico + 0.0005 1-acylglycerol-3P-11,14-eicosa + 0.0005 1-acylglycerol-3P-11-docose + 0.0005 1-acylglycerol-3P-11-eico + 0.0005 1-acylglycerol-3P-12,15,18,21-tetra + 0.0005 1-acylglycerol-3P-13,16,19-doco + 0.0005 1-acylglycerol-3P-13,16-docosa + 0.0005 1-acylglycerol-3P-13-docose + 0.0005 1-acylglycerol-3P-13-eicose + 0.0005 1-acylglycerol-3P-13-octade + 0.0005 1-acylglycerol-3P-15-tetra + 0.0269 1-acylglycerol-3P-4,7,10,13,16,19-doco + 0.0124 1-acylglycerol-3P-4,7,10,13,16-docosa + 0.0043 1-acylglycerol-3P-5,8,11,14,17-eico + 0.0005 1-acylglycerol-3P-5,8,11-eico + 0.0005 1-acylglycerol-3P-5-tetrade + 0.0005 1-acylglycerol-3P-6,9,12,15,18,21-tetra + 0.0005 1-acylglycerol-3P-6,9,12,15,18-tetraco + 0.0027 1-acylglycerol-3P-6,9,12,15-octa + 0.0005 1-acylglycerol-3P-6,9-octa + 0.0101 1-acylglycerol-3P-7,10,13,16,19-docosa + 0.0031 1-acylglycerol-3P-7,10,13,16-docosa + 0.0053 1-acylglycerol-3P-7-hexade + 0.0005 1-acylglycerol-3P-7-octade + 0.0005 1-acylglycerol-3P-7-tetrade + 0.0179 1-acylglycerol-3P-8,11,14,17-eico + 0.0005 1-acylglycerol-3P-8,11-eico + 0.0005 1-acylglycerol-3P-9,12,15,18,21-tetra + 0.0005 1-acylglycerol-3P-9,12,15,18-tetraco + 0.0005 1-acylglycerol-3P-9-eicose + 0.0005 1-acylglycerol-3P-9-heptade + 0.0005 1-acylglycerol-3P-9-octade + 0.0005 1-acylglycerol-3P-9-tetrade + 0.2118 1-acylglycerol-3P-arach + 0.0266 1-acylglycerol-3P-cis-vac + 0.0228 1-acylglycerol-3P-dihomo-gamma + 0.0005 1-acylglycerol-3P-docosa + 0.0005 1-acylglycerol-3P-eico + 0.0012 1-acylglycerol-3P-gamma-lin + 0.0005 1-acylglycerol-3P-heneico + 0.0005 1-acylglycerol-3P-heptade + 0.0005 1-acylglycerol-3P-hexacosa + 0.0005 1-acylglycerol-3P-hexecose + 0.0005 1-acylglycerol-3P-laur + 0.0678 1-acylglycerol-3P-lin + 0.0019 1-acylglycerol-3P-linolen + 0.0056 1-acylglycerol-3P-myrist + 0.0005 1-acylglycerol-3P-nanode + 0.136 1-acylglycerol-3P-ol + 0.0678 1-acylglycerol-3P-palm + 0.0005 1-acylglycerol-3P-palmn + 0.0005 1-acylglycerol-3P-pentade + 0.3553 1-acylglycerol-3P-stea + 0.0005 1-acylglycerol-3P-tetraco + 0.0005 1-acylglycerol-3P-trico + 0.0005 1-acylglycerol-3P-tridec -> 1-acylglycerol-3P-LD-PI pool  (cytosol)

16. HMR_0560
   0.002 1-acylglycerol-3P-10,13,16,19-doco + 0.002 1-acylglycerol-3P-10,13,16-docosa + 0.002 1-acylglycerol-3P-10-heptade + 0.002 1-acylglycerol-3P-11,14,17-eico + 0.002 1-acylglycerol-3P-11,14-eicosa + 0.002 1-acylglycerol-3P-11-docose + 0.002 1-acylglycerol-3P-11-eico + 0.002 1-acylglycerol-3P-12,15,18,21-tetra + 0.002 1-acylglycerol-3P-13,16,19-doco + 0.002 1-acylglycerol-3P-13,16-docosa + 0.002 1-acylglycerol-3P-13-docose + 0.002 1-acylglycerol-3P-13-eicose + 0.002 1-acylglycerol-3P-13-octade + 0.002 1-acylglycerol-3P-15-tetra + 0.003 1-acylglycerol-3P-4,7,10,13,16,19-doco + 0.002 1-acylglycerol-3P-4,7,10,13,16-docosa + 0.0068 1-acylglycerol-3P-5,8,11,14,17-eico + 0.002 1-acylglycerol-3P-5,8,11-eico + 0.002 1-acylglycerol-3P-5-tetrade + 0.002 1-acylglycerol-3P-6,9,12,15,18,21-tetra + 0.002 1-acylglycerol-3P-6,9,12,15,18-tetraco + 0.002 1-acylglycerol-3P-6,9,12,15-octa + 0.002 1-acylglycerol-3P-6,9-octa + 0.002 1-acylglycerol-3P-7,10,13,16,19-docosa + 0.002 1-acylglycerol-3P-7,10,13,16-docosa + 0.0358 1-acylglycerol-3P-7-hexade + 0.002 1-acylglycerol-3P-7-octade + 0.002 1-acylglycerol-3P-7-tetrade + 0.002 1-acylglycerol-3P-8,11,14,17-eico + 0.002 1-acylglycerol-3P-8,11-eico + 0.002 1-acylglycerol-3P-9,12,15,18,21-tetra + 0.002 1-acylglycerol-3P-9,12,15,18-tetraco + 0.002 1-acylglycerol-3P-9-eicose + 0.002 1-acylglycerol-3P-9-heptade + 0.002 1-acylglycerol-3P-9-octade + 0.002 1-acylglycerol-3P-9-tetrade + 0.0136 1-acylglycerol-3P-arach + 0.0453 1-acylglycerol-3P-cis-vac + 0.002 1-acylglycerol-3P-dihomo-gamma + 0.002 1-acylglycerol-3P-docosa + 0.002 1-acylglycerol-3P-eico + 0.002 1-acylglycerol-3P-gamma-lin + 0.002 1-acylglycerol-3P-heneico + 0.002 1-acylglycerol-3P-heptade + 0.002 1-acylglycerol-3P-hexacosa + 0.002 1-acylglycerol-3P-hexecose + 0.002 1-acylglycerol-3P-laur + 0.025 1-acylglycerol-3P-lin + 0.0075 1-acylglycerol-3P-linolen + 0.011 1-acylglycerol-3P-myrist + 0.002 1-acylglycerol-3P-nanode + 0.061 1-acylglycerol-3P-ol + 0.557 1-acylglycerol-3P-palm + 0.002 1-acylglycerol-3P-palmn + 0.002 1-acylglycerol-3P-pentade + 0.138 1-acylglycerol-3P-stea + 0.002 1-acylglycerol-3P-tetraco + 0.002 1-acylglycerol-3P-trico + 0.002 1-acylglycerol-3P-tridec -> 1-acylglycerol-3P-LD-SM pool  (cytosol)

17. HMR_0561
   0.0001 1-acylglycerol-3P-10,13,16,19-doco + 0.0001 1-acylglycerol-3P-10,13,16-docosa + 0.0001 1-acylglycerol-3P-10-heptade + 0.0001 1-acylglycerol-3P-11,14,17-eico + 0.0001 1-acylglycerol-3P-11,14-eicosa + 0.0001 1-acylglycerol-3P-11-docose + 0.0001 1-acylglycerol-3P-11-eico + 0.0001 1-acylglycerol-3P-12,15,18,21-tetra + 0.0001 1-acylglycerol-3P-13,16,19-doco + 0.0001 1-acylglycerol-3P-13,16-docosa + 0.0001 1-acylglycerol-3P-13-docose + 0.0001 1-acylglycerol-3P-13-eicose + 0.0001 1-acylglycerol-3P-13-octade + 0.0001 1-acylglycerol-3P-15-tetra + 0.0081 1-acylglycerol-3P-4,7,10,13,16,19-doco + 0.0016 1-acylglycerol-3P-4,7,10,13,16-docosa + 0.0003 1-acylglycerol-3P-5,8,11,14,17-eico + 0.0001 1-acylglycerol-3P-5,8,11-eico + 0.0001 1-acylglycerol-3P-5-tetrade + 0.0001 1-acylglycerol-3P-6,9,12,15,18,21-tetra + 0.0001 1-acylglycerol-3P-6,9,12,15,18-tetraco + 0.0025 1-acylglycerol-3P-6,9,12,15-octa + 0.0001 1-acylglycerol-3P-6,9-octa + 0.0018 1-acylglycerol-3P-7,10,13,16,19-docosa + 0.0032 1-acylglycerol-3P-7,10,13,16-docosa + 0.0229 1-acylglycerol-3P-7-hexade + 0.0001 1-acylglycerol-3P-7-octade + 0.0001 1-acylglycerol-3P-7-tetrade + 0.0001 1-acylglycerol-3P-8,11,14,17-eico + 0.0001 1-acylglycerol-3P-8,11-eico + 0.0001 1-acylglycerol-3P-9,12,15,18,21-tetra + 0.0001 1-acylglycerol-3P-9,12,15,18-tetraco + 0.0001 1-acylglycerol-3P-9-eicose + 0.0001 1-acylglycerol-3P-9-heptade + 0.0001 1-acylglycerol-3P-9-octade + 0.0001 1-acylglycerol-3P-9-tetrade + 0.0521 1-acylglycerol-3P-arach + 0.0217 1-acylglycerol-3P-cis-vac + 0.0023 1-acylglycerol-3P-dihomo-gamma + 0.0001 1-acylglycerol-3P-docosa + 0.0001 1-acylglycerol-3P-eico + 0.003 1-acylglycerol-3P-gamma-lin + 0.0001 1-acylglycerol-3P-heneico + 0.0001 1-acylglycerol-3P-heptade + 0.0001 1-acylglycerol-3P-hexacosa + 0.0001 1-acylglycerol-3P-hexecose + 0.0001 1-acylglycerol-3P-laur + 0.281 1-acylglycerol-3P-lin + 0.0119 1-acylglycerol-3P-linolen + 0.0024 1-acylglycerol-3P-myrist + 0.0001 1-acylglycerol-3P-nanode + 0.4226 1-acylglycerol-3P-ol + 0.12 1-acylglycerol-3P-palm + 0.0001 1-acylglycerol-3P-palmn + 0.0001 1-acylglycerol-3P-pentade + 0.0384 1-acylglycerol-3P-stea + 0.0001 1-acylglycerol-3P-tetraco + 0.0001 1-acylglycerol-3P-trico + 0.0001 1-acylglycerol-3P-tridec -> 1-acylglycerol-3P-bile-PC pool  (cytosol)

18. HMR_0689
   fatty acid-LD-PE pool -> 0.0005 (10Z)-heptadecenoic acid + 0.0005 (11Z,14Z)-eicosadienoic acid + 0.0005 (11Z,14Z,17Z)-eicosatrienoic acid + 0.0005 (13Z)-eicosenoic acid + 0.0005 (13Z)-octadecenoic acid + 0.0005 (13Z,16Z)-docosadienoic acid + 0.0052 (4Z,7Z,10Z,13Z,16Z)-DPA + 0.0005 (6Z,9Z)-octadecadienoic acid + 0.0005 (6Z,9Z,12Z,15Z,18Z)-TPA + 0.0005 (6Z,9Z,12Z,15Z,18Z,21Z)-THA + 0.0005 (7Z)-octadecenoic acid + 0.0005 (7Z)-tetradecenoic acid + 0.0005 (9E)-tetradecenoic acid + 0.0005 (9Z,12Z,15Z,18Z)-TTA + 0.0005 (9Z,12Z,15Z,18Z,21Z)-TPA + 0.0005 10,13,16,19-docosatetraenoic acid + 0.0005 10,13,16-docosatriynoic acid + 0.0005 12,15,18,21-tetracosatetraenoic acid + 0.0005 13,16,19-docosatrienoic acid + 0.0005 7-palmitoleic acid + 0.0005 8,11-eicosadienoic acid + 0.0005 9-eicosenoic acid + 0.0005 9-heptadecylenic acid + 0.0007 adrenic acid + 0.2125 arachidonate + 0.0005 behenic acid + 0.0005 cerotic acid + 0.0005 cis-cetoleic acid + 0.0005 cis-erucic acid + 0.0005 cis-gondoic acid + 0.0285 cis-vaccenic acid + 0.0459 DHA + 0.0411 dihomo-gamma-linolenate + 0.0067 DPA + 0.0005 eicosanoate + 0.0005 elaidate + 0.0221 EPA + 0.0011 gamma-linolenate + 0.0005 henicosanoic acid + 0.0005 lauric acid + 0.0005 lignocerate + 0.1312 linoleate + 0.0166 linolenate + 0.0005 margaric acid + 0.0005 mead acid + 0.0319 myristic acid + 0.0005 nervonic acid + 0.0005 nonadecylic acid + 0.0619 oleate + 0.0163 omega-3-arachidonic acid + 0.1243 palmitate + 0.0327 palmitolate + 0.0005 pentadecylic acid + 0.0005 physeteric acid + 0.1983 stearate + 0.0025 stearidonic acid + 0.0005 tricosanoic acid + 0.0005 tridecylic acid + 0.0005 ximenic acid  (cytosol)

19. HMR_5233
   HDL remnant -> 2 apoA1 + 20 cholesterol + 160 cholesterol-ester pool + 90 PC-LD pool + 25 PE-LD pool + 30 PS-LD pool + 75 SM pool  (lysosome)

20. HMR_5238
   LDL remnant -> 25 2-lysolecithin pool + apoB100 + 110 CDP-diacylglycerol-LD-PI pool + 680 cholesterol + 1515 cholesterol-ester pool + 425 PC-LD pool + 30 PE-LD pool + 160 SM pool  (lysosome)

21. HMR_5247
   chylomicron remnant [lysosome] -> 2-lysolecithin pool [lysosome] + apoB48 [lysosome] + apoE [lysosome] + 2 cholesterol [lysosome] + 3 cholesterol-ester pool [lysosome] + PC-LD pool [lysosome] + PE-LD pool [lysosome] + PI pool [lysosome] + PS-LD pool [lysosome] + SM pool [cytosol] + 90 TAG-LD pool [lysosome]

22. HMR_0686
   fatty acid-LD-TG2 pool -> 0.0001 (10Z)-heptadecenoic acid + 0.0001 (11Z,14Z)-eicosadienoic acid + 0.0001 (11Z,14Z,17Z)-eicosatrienoic acid + 0.0001 (13Z)-eicosenoic acid + 0.0001 (13Z)-octadecenoic acid + 0.0001 (13Z,16Z)-docosadienoic acid + 0.0016 (4Z,7Z,10Z,13Z,16Z)-DPA + 0.0001 (6Z,9Z)-octadecadienoic acid + 0.0001 (6Z,9Z,12Z,15Z,18Z)-TPA + 0.0001 (6Z,9Z,12Z,15Z,18Z,21Z)-THA + 0.0001 (7Z)-octadecenoic acid + 0.0001 (7Z)-tetradecenoic acid + 0.0001 (9E)-tetradecenoic acid + 0.0001 (9Z,12Z,15Z,18Z)-TTA + 0.0001 (9Z,12Z,15Z,18Z,21Z)-TPA + 0.0001 10,13,16,19-docosatetraenoic acid + 0.0001 10,13,16-docosatriynoic acid + 0.0001 12,15,18,21-tetracosatetraenoic acid + 0.0001 13,16,19-docosatrienoic acid + 0.0001 7-palmitoleic acid + 0.0001 8,11-eicosadienoic acid + 0.0001 9-eicosenoic acid + 0.0001 9-heptadecylenic acid + 0.0032 adrenic acid + 0.0521 arachidonate + 0.0001 behenic acid + 0.0001 cerotic acid + 0.0001 cis-cetoleic acid + 0.0001 cis-erucic acid + 0.0001 cis-gondoic acid + 0.0217 cis-vaccenic acid + 0.0081 DHA + 0.0023 dihomo-gamma-linolenate + 0.0018 DPA + 0.0001 eicosanoate + 0.0001 elaidate + 0.0003 EPA + 0.003 gamma-linolenate + 0.0001 henicosanoic acid + 0.0001 lauric acid + 0.0001 lignocerate + 0.281 linoleate + 0.0119 linolenate + 0.0001 margaric acid + 0.0001 mead acid + 0.0024 myristic acid + 0.0001 nervonic acid + 0.0001 nonadecylic acid + 0.4226 oleate + 0.0001 omega-3-arachidonic acid + 0.12 palmitate + 0.0229 palmitolate + 0.0001 pentadecylic acid + 0.0001 physeteric acid + 0.0384 stearate + 0.0025 stearidonic acid + 0.0001 tricosanoic acid + 0.0001 tridecylic acid + 0.0001 ximenic acid  (cytosol)